Fatty acid degradation in Bacillus anthracis str. Ames
Subsystem of Path2Models BMID000000140675, a genome-scale metabolic model of Bacillus anthracis str. Ames. It holds 25 reactions and 21 genes.
The model assigns no subsystems; reactions are grouped by the KEGG pathway of their KEGG reaction, so a group may be only a fragment of its pathway. Arrows are two-way because the pipeline did not curate directions.

reaction | equation | compartment | EC | gene rule | PMID
(S)-3-Hydroxybutanoyl-CoA hydro-lyase | H2O + crotonoyl-CoA(4-) ⇌ (S)-3-hydroxybutanoyl-CoA(4-) | intracellular | 4.2.1.-, 4.2.1.116, 4.2.1.17, 4.2.1.55 | BA_4761 | -
(S)-3-Hydroxybutanoyl-CoA:NAD+ oxidoreductase | H(+) + NADH(2-) + acetoacetyl-CoA(4-) ⇌ (S)-3-hydroxybutanoyl-CoA(4-) + NAD(+) | intracellular | 1.1.1.157, 1.1.1.211, 1.1.1.35 | BA_5249 or BA_5588 | -
(S)-hydroxyhexanoyl-CoA:NAD+ oxidoreductase | H(+) + NADH(2-) + 3-oxohexanoyl-CoA ⇌ (S)-3-hydroxyhexanoyl-CoA + NAD(+) | intracellular | 1.1.1.211, 1.1.1.35 | BA_5249 | -
(S)-Hydroxyhexanoyl-CoA hydro-lyase | H2O + trans-hex-2-enoyl-CoA ⇌ (S)-3-hydroxyhexanoyl-CoA | intracellular | 4.2.1.-, 4.2.1.17, 4.2.1.74 | BA_4761 | -
(S)-hydroxyoctanoyl-CoA:NAD+ oxidoreductase | H(+) + NADH(2-) + 3-oxooctanoyl-CoA ⇌ (S)-3-hydroxyoctanoyl-CoA + NAD(+) | intracellular | 1.1.1.211, 1.1.1.35 | BA_5249 | -
(S)-Hydroxyoctanoyl-CoA hydro-lyase | H2O + trans-oct-2-enoyl-CoA ⇌ (S)-3-hydroxyoctanoyl-CoA | intracellular | 4.2.1.17, 4.2.1.74 | BA_4761 | -
(S)-hydroxydecanoyl-CoA:NAD+ oxidoreductase | H(+) + NADH(2-) + 3-oxodecanoyl-CoA ⇌ (S)-3-hydroxydecanoyl-CoA + NAD(+) | intracellular | 1.1.1.211, 1.1.1.35 | BA_5249 | -
(S)-Hydroxydecanoyl-CoA hydro-lyase | H2O + trans-dec-2-enoyl-CoA ⇌ (S)-3-hydroxydecanoyl-CoA | intracellular | 4.2.1.17, 4.2.1.74 | BA_4761 | -
(S)-3-hydroxydodecanoyl-CoA:NAD+ oxidoreductase | H(+) + NADH(2-) + 3-oxolauroyl-CoA ⇌ (S)-3-hydroxylauroyl-CoA + NAD(+) | intracellular | 1.1.1.211, 1.1.1.35 | BA_5249 | -
(S)-3-Hydroxydodecanoyl-CoA hydro-lyase | H2O + trans-dodec-2-enoyl-CoA(4-) ⇌ (S)-3-hydroxylauroyl-CoA | intracellular | 4.2.1.17, 4.2.1.74 | BA_4761 | -
primary_alcohol:NAD+ oxidoreductase | H(+) + NADH(2-) + aldehyde ⇌ NAD(+) + a primary alcohol | intracellular | 1.1.1.1, 1.1.1.71 | BA_2222 or BA_2267 or BA_2588 or BA_3131 or BA_3566 or BA_4599 | -
(S)-3-Hydroxytetradecanoyl-CoA:NAD+ oxidoreductase | H(+) + NADH(2-) + 3-oxotetradecanoyl-CoA ⇌ (S)-3-hydroxytetradecanoyl-CoA + NAD(+) | intracellular | 1.1.1.211, 1.1.1.35 | BA_5249 | -
(S)-3-Hydroxytetradecanoyl-CoA hydro-lyase | H2O + trans-tetradec-2-enoyl-CoA ⇌ (S)-3-hydroxytetradecanoyl-CoA | intracellular | 4.2.1.17, 4.2.1.74 | BA_4761 | -
Aldehyde:NAD+ oxidoreductase | H2O + aldehyde + NAD(+) ⇌ 2 H(+) + NADH(2-) + fatty acid anion | intracellular | 1.2.1.3, 1.2.1.5 | BA_1296 or BA_2831 or BA_3609 | -
Fatty acid,reduced-flaboprotein:oxygen oxidoreductase (RH-hydroxylating or -epoxidizing) | 2-hydroxy fatty acid + H2O + an oxidized flavoprotein ⇌ a reduced flavoprotein + dioxygen + fatty acid anion | intracellular | 1.14.14.1 | BA_3221 | -
(S)-3-Hydroxyhexadecanoyl-CoA:NAD+ oxidoreductase | H(+) + NADH(2-) + 3-oxopalmitoyl-CoA(4-) ⇌ NAD(+) + (S)-3-hydroxypalmitoyl-CoA | intracellular | 1.1.1.211, 1.1.1.35 | BA_5249 | -
(S)-3-Hydroxyhexadecanoyl-CoA hydro-lyase | H2O + (E)-hexadec-2-enoyl-CoA ⇌ (S)-3-hydroxypalmitoyl-CoA | intracellular | 4.2.1.17, 4.2.1.74 | BA_4761 | -
butanoyl-CoA:acetyl-CoA C-butanoyltransferase | CoA + 3-oxohexanoyl-CoA ⇌ acetyl-CoA(4-) + butanoyl-CoA | intracellular | 2.3.1.155, 2.3.1.16, 2.3.1.9 | BA_3687 or BA_4240 or BA_5589 or BA_5248 | -
Hexanoyl-CoA:acetyl-CoA C-acyltransferase | CoA + 3-oxooctanoyl-CoA ⇌ acetyl-CoA(4-) + hexanoyl-CoA | intracellular | 2.3.1.155, 2.3.1.16, 2.3.1.9 | BA_5248 | -
Octanoyl-CoA:acetyl-CoA C-acyltransferase | CoA + 3-oxodecanoyl-CoA ⇌ acetyl-CoA(4-) + octanoyl-CoA(4-) | intracellular | 2.3.1.155, 2.3.1.16, 2.3.1.9 | BA_5248 | -
Decanoyl-CoA:acetyl-CoA C-acyltransferase | CoA + 3-oxolauroyl-CoA ⇌ acetyl-CoA(4-) + decanoyl-CoA | intracellular | 2.3.1.155, 2.3.1.16, 2.3.1.9 | BA_5248 | -
Lauroyl-CoA:acetyl-CoA C-acyltransferase | CoA + 3-oxotetradecanoyl-CoA ⇌ acetyl-CoA(4-) + lauroyl-CoA(4-) | intracellular | 2.3.1.155, 2.3.1.16, 2.3.1.9 | BA_5248 | -
myristoyl-CoA:acetylCoA C-myristoyltransferase | CoA + 3-oxopalmitoyl-CoA(4-) ⇌ acetyl-CoA(4-) + myristoyl-CoA(4-) | intracellular | 2.3.1.155, 2.3.1.16, 2.3.1.9 | BA_5248 | -
Acetyl-CoA:acetyl-CoA C-acetyltransferase | CoA + acetoacetyl-CoA(4-) ⇌ 2 acetyl-CoA(4-) | intracellular | 2.3.1.16, 2.3.1.9 | BA_3687 or BA_4240 or BA_5589 | -
Palmitate:CoA ligase (AMP-forming) | diphosphate(3-) + AMP + palmitoyl-CoA ⇌ palmitate + CoA + ATP | intracellular | 6.2.1.12, 6.2.1.3 | BA_0876 or BA_1091 or BA_3688 or BA_4763 | -